One subsystem of S51_minglc_871_04-11-2021 (andreas-wagner-uzh/community-assembly-2022), a genome-scale metabolic model of an organism or community that the file does not name: 5 reactions.
The model file names no subsystems; reactions are grouped by the subsystem or pathway that their identifiers have in BiGG, VMH, KEGG or MetaCyc, so a group may be only a fragment of its pathway.

1. (S)-2-Methylmalate hydro-lyase
   S-Citramalate <-> H2O + Mesaconate  (cytosol)

2. Succinyl-CoA:citramalate CoA-transferase
   Succinyl-CoA + Itaconate <-> Succinate + Itaconyl-CoA  (cytosol)

3. Succinyl-CoA:citramalate CoA-transferase
   Succinyl-CoA + S-Citramalate <-> Succinate + L-Citramalyl-CoA  (cytosol)

4. L-threo-3-Methylaspartate ammonia-lyase
   L-threo-3-Methylaspartate -> NH3 + Mesaconate  (cytosol)

5. rxn02976
   2-Oxoglutarate + L-threo-3-Methylaspartate -> L-Glutamate + Methyloxaloacetate  (cytosol)

Subsystem: C5-Branched dibasic acid metabolism